Pathway: Aminobenzoate degradation - Lacticaseibacillus paracasei W56
KEGG pathway lcw00627
Organism: Lacticaseibacillus paracasei W56 (Prokaryotes > Bacteria > Bacilli > Lacticaseibacillus)
Projected from a reference pathway through KEGG orthologs, so not all of it need apply to this organism.
Class: Metabolism > Xenobiotics biodegradation and metabolism

Reactions
- Benzoyl phosphate => Benzoate. Benzoyl phosphate + H2O <=> Benzoate + Orthophosphate (R01421, EC 3.6.1.7). Catalysed by acylphosphatase: acyP (BN194_18620).
- Benzamide => Benzoate. Benzamide + H2O <=> Benzoate + Ammonia (R05590, EC 3.5.1.4). Catalysed by amidase: BN194_24180.
